A KEGG organism pathway
Organism: Cyanobacterium endosymbiont of Epithemia clementina (Prokaryotes > Bacteria > Cyanobacteriota > unclassified Cyanobacteria)
Derived from the reference map by orthology, which does not show that the pathway is active here.
Only part of this genome's gene assignments is listed here.

Genes
trpE (P3F56_07730): anthranilate synthase component I [K01657; EC 4.1.3.27]
P3F56_07725: ABC transporter ATP-binding protein [K02031]
P3F56_05140: ABC transporter permease [K02034]
secA (P3F56_00525): preprotein translocase subunit SecA [K03070; EC 7.4.2.8]
secE (P3F56_08730): preprotein translocase subunit SecE [K03073]
secG (P3F56_08130): preprotein translocase subunit SecG [K03075]
secY (P3F56_02475): preprotein translocase subunit SecY [K03076]
ffh (P3F56_08825): signal recognition particle subunit SRP54 [K03106; EC 3.6.5.4]
ftsY (P3F56_01490): fused signal recognition particle receptor [K03110]
yidC (P3F56_06715): YidC/Oxa1 family membrane protein insertase [K03217]
P3F56_06595: PhzF family phenazine biosynthesis protein [K06998; EC 5.3.3.17]
ribD (P3F56_03670): diaminohydroxyphosphoribosylaminopyrimidine deaminase / 5-amino-6-(5-phosphoribosylamino)uracil reductase [K11752; EC 3.5.4.26, 1.1.1.193]

Name of this pathway: Quorum sensing - Cyanobacterium endosymbiont of Epithemia clementina
KEGG pathway ceec02024
Class: Cellular Processes > Cellular community - prokaryotes

Quorum sensing (QS) is a regulatory system that allows bacteria to share information about cell density and adjust gene expression accordingly. All QS bacteria produce and release chemical signal molecules called autoinducers (AIs) that increase in concentration as a function of cell density. The most commonly studied AIs belong to one of the following three categories: acylated homoserine lactones, also referred to as AI-1, used by Gram-negative bacteria; peptide signals, used by Gram-positive bacteria; and AI-2, used by both Gram-negative and Gram-positive bacteria. QS can be divided into at least 4 steps: production of AIs by the bacterial cell; release of AIs, either actively or passively, into the surrounding environment; recognition of AIs by specific receptors; and leading to changes in gene regulation once they exceed a threshold concentration. The processes controlled by QS include virulence, competence, conjugation, antibiotic production, motility, sporulation, and biofilm formation.
